One subsystem of iYL1228 strain model KP9724, a genome-scale metabolic model of Klebsiella pneumoniae strain KP9724: 197 reactions and 20 genes (part 1 of 2).

reaction | equation | compartment | EC | gene rule | PMID
Aldose reductase (acetol) | Acetol cytosol + H+ + NADH => (R)-Propane-1,2-diol + NAD+ | cytosol | - | gldA | -
Glycerophosphodiester phosphodiesterase (Glycerophosphocholine) | Sn-Glycero-3-phosphocholine + H2O => Choline C5H14NO + Glycerol 3-phosphate + H+ | cytosol | 3.1.4.2, 3.1.4.46 | ugpQ | -
Glycerol-3-phosphate acyltransferase (C12:0) | Dodecanoyl-ACP (n-C12:0ACP) + Glycerol 3-phosphate => 1-dodecanoyl-sn-glycerol 3-phosphate + Acyl carrier protein | cytosol | 2.3.1.15 | plsB | -
1-tetradecanoyl-sn-glycerol 3-phosphate O-acyltransferase (n-C12:0) | 1-dodecanoyl-sn-glycerol 3-phosphate + Dodecanoyl-ACP (n-C12:0ACP) => Acyl carrier protein + 1,2-didodecanoyl-sn-glycerol 3-phosphate | cytosol | 2.3.1.51 | plsC | -
CDP-diacylglycerol synthetase (n-C12:0) | CTP C9H12N3O14P3 + H+ + 1,2-didodecanoyl-sn-glycerol 3-phosphate => CDP-1,2-didodecanoylglycerol + Diphosphate | cytosol | 2.7.7.41 | cdsA | -
CDP-Diacylglycerol pyrophostatase (n-C12:0) | CDP-1,2-didodecanoylglycerol + H2O => CMP C9H12N3O8P + 2 H+ + 1,2-didodecanoyl-sn-glycerol 3-phosphate | cytosol | 3.6.1.26 | cdh | -
Phosphatidate phosphatase (n-C12:0) | H2O + 1,2-didodecanoyl-sn-glycerol 3-phosphate => 1,2-Diacyl-sn-glycerol (didodecanoyl, n-C12:0) + Phosphate | cytosol | - | pgpB | -
Diacylglycerol kinase (n-C12:0) | 1,2-Diacyl-sn-glycerol (didodecanoyl, n-C12:0) + ATP C10H12N5O13P3 => ADP C10H12N5O10P2 + H+ + 1,2-didodecanoyl-sn-glycerol 3-phosphate | cytosol | - | dgkA | -
Phosphatidylglycerol synthase (n-C12:0) | CDP-1,2-didodecanoylglycerol + Glycerol 3-phosphate => CMP C9H12N3O8P + H+ + Phosphatidylglycerophosphate (didodecanoyl, n-C12:0) | cytosol | 2.7.8.5 | pgsA | -
Phosphatidylglycerol phosphate phosphatase (n-C14:0) | H2O + Phosphatidylglycerophosphate (didodecanoyl, n-C12:0) => Phosphatidylglycerol (didodecanoyl, n-C12:0) + Phosphate | cytosol | 3.1.3.27 | pgpA or pgpB | -
Lysophospholipase L2 (acyltransferase, 2-acyl-glycerophosphoethanolamine, n-C12:0) | 2-Acyl-sn-glycero-3-phosphoethanolamine (n-C12:0) + Phosphatidylglycerol (didodecanoyl, n-C12:0) => Acyl phosphatidylglycerol (n-C12:0) + Sn-Glycero-3-phosphoethanolamine | cytosol | - | pldB | -
Glycerophosphodiester phosphodiesterase (Glycerophosphoethanolamine) | Sn-Glycero-3-phosphoethanolamine + H2O => Ethanolamine + Glycerol 3-phosphate + H+ | cytosol | 3.1.4.2, 3.1.4.46 | ugpQ | -
Glycerol-3-phosphate acyltransferase (C14:0) | Glycerol 3-phosphate + Myristoyl-ACP (n-C14:0ACP) => 1-tetradecanoyl-sn-glycerol 3-phosphate + Acyl carrier protein | cytosol | 2.3.1.15 | plsB | -
1-tetradecanoyl-sn-glycerol 3-phosphate O-acyltransferase (n-C14:0) | 1-tetradecanoyl-sn-glycerol 3-phosphate + Myristoyl-ACP (n-C14:0ACP) => Acyl carrier protein + 1,2-ditetradecanoyl-sn-glycerol 3-phosphate | cytosol | 2.3.1.51 | plsC | -
CDP-diacylglycerol synthetase (n-C14:0) | CTP C9H12N3O14P3 + H+ + 1,2-ditetradecanoyl-sn-glycerol 3-phosphate => CDP-1,2-ditetradecanoylglycerol + Diphosphate | cytosol | 2.7.7.41 | cdsA | -
CDP-Diacylglycerol pyrophostatase (n-C14:0) | CDP-1,2-ditetradecanoylglycerol + H2O => CMP C9H12N3O8P + 2 H+ + 1,2-ditetradecanoyl-sn-glycerol 3-phosphate | cytosol | 3.6.1.26 | cdh | -
Phosphatidate phosphatase (n-C14:0) | H2O + 1,2-ditetradecanoyl-sn-glycerol 3-phosphate => 1,2-Diacyl-sn-glycerol (ditetradecanoyl, n-C14:0) + Phosphate | cytosol | - | pgpB | -
Diacylglycerol kinase (n-C14:0) | 1,2-Diacyl-sn-glycerol (ditetradecanoyl, n-C14:0) + ATP C10H12N5O13P3 => ADP C10H12N5O10P2 + H+ + 1,2-ditetradecanoyl-sn-glycerol 3-phosphate | cytosol | - | dgkA | -
Phosphatidylglycerol synthase (n-C14:0) | CDP-1,2-ditetradecanoylglycerol + Glycerol 3-phosphate => CMP C9H12N3O8P + H+ + Phosphatidylglycerophosphate (ditetradecanoyl, n-C14:0) | cytosol | - | pgsA | -
Phosphatidylglycerol phosphate phosphatase (n-C14:0) | H2O + Phosphatidylglycerophosphate (ditetradecanoyl, n-C14:0) => Phosphatidylglycerol (ditetradecanoyl, n-C14:0) + Phosphate | cytosol | - | pgpA or pgpB | -
Lysophospholipase L2 (acyltransferase, 2-acyl-glycerophosphoethanolamine, n-C14:0) | 2-Acyl-sn-glycero-3-phosphoethanolamine (n-C14:0) + Phosphatidylglycerol (ditetradecanoyl, n-C14:0) => Acyl phosphatidylglycerol (n-C14:0) + Sn-Glycero-3-phosphoethanolamine | cytosol | - | pldB | -
Lysophospholipase L2 (acyltransferase, 2-acyl-glycerophosphoglycerol, n-C14:0) | 2-Acyl-sn-glycero-3-phosphoglycerol (n-C14:0) + Phosphatidylglycerol (ditetradecanoyl, n-C14:0) => Acyl phosphatidylglycerol (n-C14:0) + Glycerophosphoglycerol | cytosol | - | pldB | -
Glycerophosphodiester phosphodiesterase (Glycerophosphoglycerol) | Glycerophosphoglycerol + H2O => Glycerol 3-phosphate + Glycerol + H+ | cytosol | 3.1.4.46 | ugpQ | -
Glycerol-3-phosphate acyltransferase (C14:1) | Glycerol 3-phosphate + Cis-tetradec-7-enoyl-[acyl-carrier protein] (n-C14:1) => 1-tetradec-7-enoyl-sn-glycerol 3-phosphate + Acyl carrier protein | cytosol | 2.3.1.15 | plsB | -
1-tetradec-7-enoyl-sn-glycerol 3-phosphate O-acyltransferase (n-C14:1) | 1-tetradec-7-enoyl-sn-glycerol 3-phosphate + Cis-tetradec-7-enoyl-[acyl-carrier protein] (n-C14:1) => Acyl carrier protein + 1,2-ditetradec-7-enoyl-sn-glycerol 3-phosphate | cytosol | 2.3.1.51 | plsC | -
CDP-diacylglycerol synthetase (n-C14:1) | CTP C9H12N3O14P3 + H+ + 1,2-ditetradec-7-enoyl-sn-glycerol 3-phosphate => CDP-1,2-ditetradec-7-enoylglycerol + Diphosphate | cytosol | 2.7.7.41 | cdsA | -
CDP-Diacylglycerol pyrophostatase (n-C14:1) | CDP-1,2-ditetradec-7-enoylglycerol + H2O => CMP C9H12N3O8P + 2 H+ + 1,2-ditetradec-7-enoyl-sn-glycerol 3-phosphate | cytosol | 3.6.1.26 | cdh | -
Phosphatidate phosphatase (n-C14:1) | H2O + 1,2-ditetradec-7-enoyl-sn-glycerol 3-phosphate => 1,2-Diacyl-sn-glycerol (ditetradec-7-enoyl, n-C14:1) + Phosphate | cytosol | - | pgpB | -
Diacylglycerol kinase (n-C14:1) | 1,2-Diacyl-sn-glycerol (ditetradec-7-enoyl, n-C14:1) + ATP C10H12N5O13P3 => ADP C10H12N5O10P2 + H+ + 1,2-ditetradec-7-enoyl-sn-glycerol 3-phosphate | cytosol | - | dgkA | -
Phosphatidylglycerol synthase (n-C14:1) | CDP-1,2-ditetradec-7-enoylglycerol + Glycerol 3-phosphate => CMP C9H12N3O8P + H+ + Phosphatidylglycerophosphate (ditetradec-7-enoyl, n-C14:1) | cytosol | - | pgsA | -
Phosphatidylglycerol phosphate phosphatase (n-C14:1) | H2O + Phosphatidylglycerophosphate (ditetradec-7-enoyl, n-C14:1) => Phosphatidylglycerol (ditetradec-7-enoyl, n-C14:1) + Phosphate | cytosol | - | pgpA or pgpB | -
Lysophospholipase L2 (acyltransferase, 2-acyl-glycerophosphoethanolamine, n-C14:1) | 2-Acyl-sn-glycero-3-phosphoethanolamine (n-C14:1) + Phosphatidylglycerol (ditetradec-7-enoyl, n-C14:1) => Acyl phosphatidylglycerol (n-C14:1) + Sn-Glycero-3-phosphoethanolamine | cytosol | - | pldB | -
Lysophospholipase L2 (acyltransferase, 2-acyl-glycerophosphoglycerol, n-C14:1) | 2-Acyl-sn-glycero-3-phosphoglycerol (n-C14:1) + Phosphatidylglycerol (ditetradec-7-enoyl, n-C14:1) => Acyl phosphatidylglycerol (n-C14:1) + Glycerophosphoglycerol | cytosol | - | pldB | -
Phosphatidylserine syntase (n-C14:1) | CDP-1,2-ditetradec-7-enoylglycerol + L-Serine => CMP C9H12N3O8P + H+ + Phosphatidylserine (ditetradec-7-enoyl, n-C14:1) | cytosol | - | pssA | -
Phosphatidylserine decarboxylase (n-C14:1) | H+ + Phosphatidylserine (ditetradec-7-enoyl, n-C14:1) => CO2 + Phosphatidylethanolamine (ditetradec-7-enoyl, n-C14:1) | cytosol | - | psd | -
Glycerol-3-phosphate acyltransferase (C16:0) | Glycerol 3-phosphate + Palmitoyl-ACP (n-C16:0ACP) => 1-hexadecanoyl-sn-glycerol 3-phosphate + Acyl carrier protein | cytosol | 2.3.1.15 | plsB | -
1-hexadecanoyl-sn-glycerol 3-phosphate O-acyltransferase (n-C16:0) | 1-hexadecanoyl-sn-glycerol 3-phosphate + Palmitoyl-ACP (n-C16:0ACP) => Acyl carrier protein + 1,2-dihexadecanoyl-sn-glycerol 3-phosphate | cytosol | 2.3.1.51 | plsC | -
CDP-diacylglycerol synthetase (n-C16:0) | CTP C9H12N3O14P3 + H+ + 1,2-dihexadecanoyl-sn-glycerol 3-phosphate => CDP-1,2-dihexadecanoylglycerol + Diphosphate | cytosol | 2.7.7.41 | cdsA | -
CDP-Diacylglycerol pyrophostatase (n-C16:0) | CDP-1,2-dihexadecanoylglycerol + H2O => CMP C9H12N3O8P + 2 H+ + 1,2-dihexadecanoyl-sn-glycerol 3-phosphate | cytosol | 3.6.1.26 | cdh | -
Phosphatidate phosphatase (n-C16:0) | H2O + 1,2-dihexadecanoyl-sn-glycerol 3-phosphate => 1,2-Diacyl-sn-glycerol (dihexadecanoyl, n-C16:0) + Phosphate | cytosol | 3.1.3.4 | pgpB | -
Diacylglycerol kinase (n-C16:0) | 1,2-Diacyl-sn-glycerol (dihexadecanoyl, n-C16:0) + ATP C10H12N5O13P3 => ADP C10H12N5O10P2 + H+ + 1,2-dihexadecanoyl-sn-glycerol 3-phosphate | cytosol | 2.7.1.107 | dgkA | -
Phosphatidylglycerol synthase (n-C16:0) | CDP-1,2-dihexadecanoylglycerol + Glycerol 3-phosphate => CMP C9H12N3O8P + H+ + Phosphatidylglycerophosphate (dihexadecanoyl, n-C16:0) | cytosol | 2.7.8.5 | pgsA | -
Phosphatidylglycerol phosphate phosphatase (n-C16:0) | H2O + Phosphatidylglycerophosphate (dihexadecanoyl, n-C16:0) => Phosphatidylglycerol (dihexadecanoyl, n-C16:0) + Phosphate | cytosol | 3.1.3.27 | pgpB or pgpA | -
Lysophospholipase L2 (acyltransferase, 2-acyl-glycerophosphoethanolamine, n-C16:0) | 2-Acyl-sn-glycero-3-phosphoethanolamine (n-C16:0) + Phosphatidylglycerol (dihexadecanoyl, n-C16:0) => Acyl phosphatidylglycerol (n-C16:0) + Sn-Glycero-3-phosphoethanolamine | cytosol | - | pldB | -
Lysophospholipase L2 (acyltransferase, 2-acyl-glycerophosphoglycerol, n-C16:0) | 2-Acyl-sn-glycero-3-phosphoglycerol (n-C16:0) + Phosphatidylglycerol (dihexadecanoyl, n-C16:0) => Acyl phosphatidylglycerol (n-C16:0) + Glycerophosphoglycerol | cytosol | - | pldB | -
Phosphatidylserine syntase (n-C16:0) | CDP-1,2-dihexadecanoylglycerol + L-Serine => CMP C9H12N3O8P + H+ + Phosphatidylserine (dihexadecanoyl, n-C16:0) | cytosol | 2.7.8.8 | pssA | -
Phosphatidylserine decarboxylase (n-C16:0) | H+ + Phosphatidylserine (dihexadecanoyl, n-C16:0) => CO2 + Phosphatidylethanolamine (dihexadecanoyl, n-C16:0) | cytosol | 4.1.1.65 | psd | -
Glycerol-3-phosphate acyltransferase (C16:1) | Glycerol 3-phosphate + Cis-hexadec-9-enoyl-[acyl-carrier protein] (n-C16:1) => 1-hexadec-9-enoyl-sn-glycerol 3-phosphate + Acyl carrier protein | cytosol | 2.3.1.15 | plsB | -
1-hexadec-7-enoyl-sn-glycerol 3-phosphate O-acyltransferase (n-C16:1) | 1-hexadec-9-enoyl-sn-glycerol 3-phosphate + Cis-hexadec-9-enoyl-[acyl-carrier protein] (n-C16:1) => Acyl carrier protein + 1,2-dihexadec-9-enoyl-sn-glycerol 3-phosphate | cytosol | 2.3.1.51 | plsC | -
CDP-diacylglycerol synthetase (n-C16:1) | CTP C9H12N3O14P3 + H+ + 1,2-dihexadec-9-enoyl-sn-glycerol 3-phosphate => CDP-1,2-dihexadec-9-enoylglycerol + Diphosphate | cytosol | 2.7.7.41 | cdsA | -
CDP-Diacylglycerol pyrophostatase (n-C16:1) | CDP-1,2-dihexadec-9-enoylglycerol + H2O => CMP C9H12N3O8P + 2 H+ + 1,2-dihexadec-9-enoyl-sn-glycerol 3-phosphate | cytosol | 3.6.1.26 | cdh | -
Phosphatidate phosphatase (n-C16:1) | H2O + 1,2-dihexadec-9-enoyl-sn-glycerol 3-phosphate => 1,2-Diacyl-sn-glycerol (dihexadec-9-enoyl, n-C16:1) + Phosphate | cytosol | - | pgpB | -
Diacylglycerol kinase (n-C16:1) | 1,2-Diacyl-sn-glycerol (dihexadec-9-enoyl, n-C16:1) + ATP C10H12N5O13P3 => ADP C10H12N5O10P2 + H+ + 1,2-dihexadec-9-enoyl-sn-glycerol 3-phosphate | cytosol | - | dgkA | -
Phosphatidylglycerol synthase (n-C16:1) | CDP-1,2-dihexadec-9-enoylglycerol + Glycerol 3-phosphate => CMP C9H12N3O8P + H+ + Phosphatidylglycerophosphate (dihexadec-9-enoyl, n-C16:1) | cytosol | 2.7.8.5 | pgsA | -
Phosphatidylglycerol phosphate phosphatase (n-C16:1) | H2O + Phosphatidylglycerophosphate (dihexadec-9-enoyl, n-C16:1) => Phosphatidylglycerol (dihexadec-9-enoyl, n-C16:1) + Phosphate | cytosol | 3.1.3.27 | pgpB or pgpA | -
Cyclopropane fatty acid synthase (Phosphatidylglycerol, n-C16:0) | 2 S-Adenosyl-L-methionine + Phosphatidylglycerol (dihexadec-9-enoyl, n-C16:1) => 2 S-Adenosyl-L-homocysteine + Cyclopropane phosphatidylglycerol (dihexadec-9,10-cyclo-anoyl, n-C16:0 cyclo) + 2 H+ | cytosol | 2.1.1.79 | cfa | -
Lysophospholipase L2 (acyltransferase, 2-acyl-glycerophosphoethanolamine, n-C16:1) | 2-Acyl-sn-glycero-3-phosphoethanolamine (n-C16:1) + Phosphatidylglycerol (dihexadec-9-enoyl, n-C16:1) => Acyl phosphatidylglycerol (n-C16:1) + Sn-Glycero-3-phosphoethanolamine | cytosol | - | pldB | -
Lysophospholipase L2 (acyltransferase, 2-acyl-glycerophosphoglycerol, n-C16:1) | 2-Acyl-sn-glycero-3-phosphoglycerol (n-C16:1) + Phosphatidylglycerol (dihexadec-9-enoyl, n-C16:1) => Acyl phosphatidylglycerol (n-C16:1) + Glycerophosphoglycerol | cytosol | - | pldB | -
Phosphatidylserine syntase (n-C16:1) | CDP-1,2-dihexadec-9-enoylglycerol + L-Serine => CMP C9H12N3O8P + H+ + Phosphatidylserine (dihexadec-9-enoyl, n-C16:1) | cytosol | 2.7.8.8 | pssA | -
Phosphatidylserine decarboxylase (n-C16:1) | H+ + Phosphatidylserine (dihexadec-9-enoyl, n-C16:1) => CO2 + Phosphatidylethanolamine (dihexadec-9enoyl, n-C16:1) | cytosol | 4.1.1.65 | psd | -
Cyclopropane fatty acid synthase (Phosphatidylethanolamine, n-C16:0) | 2 S-Adenosyl-L-methionine + Phosphatidylethanolamine (dihexadec-9enoyl, n-C16:1) => 2 S-Adenosyl-L-homocysteine + Cyclopropane phosphatidylethanolamine (dihexadec-9,10-cyclo-anoyl, n-C16:0 cyclo) + 2 H+ | cytosol | 2.1.1.79 | cfa | -
Glycerol-3-phosphate acyltransferase (C18:0) | Glycerol 3-phosphate + Octadecanoyl-ACP (n-C18:0ACP) => 1-octadecanoyl-sn-glycerol 3-phosphate + Acyl carrier protein | cytosol | 2.3.1.15 | plsB | -
1-octadecanoyl-sn-glycerol 3-phosphate O-acyltransferase (n-C18:0) | 1-octadecanoyl-sn-glycerol 3-phosphate + Octadecanoyl-ACP (n-C18:0ACP) => Acyl carrier protein + 1,2-dioctadecanoyl-sn-glycerol 3-phosphate | cytosol | 2.3.1.51 | plsC | -
CDP-diacylglycerol synthetase (n-C18:0) | CTP C9H12N3O14P3 + H+ + 1,2-dioctadecanoyl-sn-glycerol 3-phosphate => CDP-1,2-dioctadecanoylglycerol + Diphosphate | cytosol | 2.7.7.41 | cdsA | -
CDP-Diacylglycerol pyrophostatase (n-C18:0) | CDP-1,2-dioctadecanoylglycerol + H2O => CMP C9H12N3O8P + 2 H+ + 1,2-dioctadecanoyl-sn-glycerol 3-phosphate | cytosol | 3.6.1.26 | cdh | -
Phosphatidate phosphatase (n-C18:0) | H2O + 1,2-dioctadecanoyl-sn-glycerol 3-phosphate => 1,2-Diacyl-sn-glycerol (dioctadecanoyl, n-C18:0) + Phosphate | cytosol | - | pgpB | -
Diacylglycerol kinase (n-C18:0) | 1,2-Diacyl-sn-glycerol (dioctadecanoyl, n-C18:0) + ATP C10H12N5O13P3 => ADP C10H12N5O10P2 + H+ + 1,2-dioctadecanoyl-sn-glycerol 3-phosphate | cytosol | - | dgkA | -
Phosphatidylglycerol synthase (n-C18:0) | CDP-1,2-dioctadecanoylglycerol + Glycerol 3-phosphate => CMP C9H12N3O8P + H+ + Phosphatidylglycerophosphate (dioctadecanoyl, n-C18:0) | cytosol | 2.7.8.5 | pgsA | -
Phosphatidylglycerol phosphate phosphatase (n-C18:0) | H2O + Phosphatidylglycerophosphate (dioctadecanoyl, n-C18:0) => Phosphatidylglycerol (dioctadecanoyl, n-C18:0) + Phosphate | cytosol | 3.1.3.27 | pgpA or pgpB | -
Lysophospholipase L2 (acyltransferase, 2-acyl-glycerophosphoethanolamine, n-C18:0) | 2-Acyl-sn-glycero-3-phosphoethanolamine (n-C18:0) + Phosphatidylglycerol (dioctadecanoyl, n-C18:0) => Acyl phosphatidylglycerol (n-C18:0) + Sn-Glycero-3-phosphoethanolamine | cytosol | - | pldB | -
Lysophospholipase L2 (acyltransferase, 2-acyl-glycerophosphoglycerol, n-C18:0) | 2-Acyl-sn-glycero-3-phosphoglycerol (n-C18:0) + Phosphatidylglycerol (dioctadecanoyl, n-C18:0) => Acyl phosphatidylglycerol (n-C18:0) + Glycerophosphoglycerol | cytosol | - | pldB | -
Phosphatidylserine syntase (n-C18:0) | CDP-1,2-dioctadecanoylglycerol + L-Serine => CMP C9H12N3O8P + H+ + Phosphatidylserine (dioctadecanoyl, n-C18:0) | cytosol | 2.7.8.8 | pssA | -
Phosphatidylserine decarboxylase (n-C18:0) | H+ + Phosphatidylserine (dioctadecanoyl, n-C18:0) => CO2 + Phosphatidylethanolamine (dioctadecanoyl, n-C18:0) | cytosol | 4.1.1.65 | psd | -
Glycerol-3-phosphate acyltransferase (C18:1) | Glycerol 3-phosphate + Cis-octadec-11-enoyl-[acyl-carrier protein] (n-C18:1) => 1-octadec-11-enoyl-sn-glycerol 3-phosphate + Acyl carrier protein | cytosol | 2.3.1.15 | plsB | -
1-octadec-7-enoyl-sn-glycerol 3-phosphate O-acyltransferase (n-C18:1) | 1-octadec-11-enoyl-sn-glycerol 3-phosphate + Cis-octadec-11-enoyl-[acyl-carrier protein] (n-C18:1) => Acyl carrier protein + 1,2-dioctadec-11-enoyl-sn-glycerol 3-phosphate | cytosol | 2.3.1.51 | plsC | -
CDP-diacylglycerol synthetase (n-C18:1) | CTP C9H12N3O14P3 + H+ + 1,2-dioctadec-11-enoyl-sn-glycerol 3-phosphate => CDP-1,2-dioctadec-11-enoylglycerol + Diphosphate | cytosol | 2.7.7.41 | cdsA | -
CDP-Diacylglycerol pyrophostatase (n-C18:1) | CDP-1,2-dioctadec-11-enoylglycerol + H2O => CMP C9H12N3O8P + 2 H+ + 1,2-dioctadec-11-enoyl-sn-glycerol 3-phosphate | cytosol | 3.6.1.26 | cdh | -
Phosphatidate phosphatase (n-C18:1) | H2O + 1,2-dioctadec-11-enoyl-sn-glycerol 3-phosphate => 1,2-Diacyl-sn-glycerol (dioctadec-11-enoyl, n-C18:1) + Phosphate | cytosol | - | pgpB | -
Diacylglycerol kinase (n-C18:1) | 1,2-Diacyl-sn-glycerol (dioctadec-11-enoyl, n-C18:1) + ATP C10H12N5O13P3 => ADP C10H12N5O10P2 + H+ + 1,2-dioctadec-11-enoyl-sn-glycerol 3-phosphate | cytosol | - | dgkA | -
Phosphatidylglycerol synthase (n-C18:1) | CDP-1,2-dioctadec-11-enoylglycerol + Glycerol 3-phosphate => CMP C9H12N3O8P + H+ + Phosphatidylglycerophosphate (dioctadec-11-enoyl, n-C18:1) | cytosol | 2.7.8.5 | pgsA | -
Phosphatidylglycerol phosphate phosphatase (n-C18:1) | H2O + Phosphatidylglycerophosphate (dioctadec-11-enoyl, n-C18:1) => Phosphatidylglycerol (dioctadec-11-enoyl, n-C18:1) + Phosphate | cytosol | 3.1.3.27 | pgpB or pgpA | -
Cyclopropane fatty acid synthase (Phosphatidylglycerol, n-C18:0) | 2 S-Adenosyl-L-methionine + Phosphatidylglycerol (dioctadec-11-enoyl, n-C18:1) => 2 S-Adenosyl-L-homocysteine + Cyclopropane phosphatidylglycerol (dioctadec-11,12-cyclo-anoyl, n-C18:0 cyclo) + 2 H+ | cytosol | 2.1.1.79 | cfa | -
Lysophospholipase L2 (acyltransferase, 2-acyl-glycerophosphoethanolamine, n-C18:1) | 2-Acyl-sn-glycero-3-phosphoethanolamine (n-C18:1) + Phosphatidylglycerol (dioctadec-11-enoyl, n-C18:1) => Acyl phosphatidylglycerol (n-C18:1) + Sn-Glycero-3-phosphoethanolamine | cytosol | - | pldB | -
Lysophospholipase L2 (acyltransferase, 2-acyl-glycerophosphoglycerol, n-C18:1) | 2-Acyl-sn-glycero-3-phosphoglycerol (n-C18:1) + Phosphatidylglycerol (dioctadec-11-enoyl, n-C18:1) => Acyl phosphatidylglycerol (n-C18:1) + Glycerophosphoglycerol | cytosol | - | pldB | -
Phosphatidylserine syntase (n-C18:1) | CDP-1,2-dioctadec-11-enoylglycerol + L-Serine => CMP C9H12N3O8P + H+ + Phosphatidylserine (dioctadec-11-enoyl, n-C18:1) | cytosol | 2.7.8.8 | pssA | -
Phosphatidylserine decarboxylase (n-C18:1) | H+ + Phosphatidylserine (dioctadec-11-enoyl, n-C18:1) => CO2 + Phosphatidylethanolamine (dioctadec-11-enoyl, n-C18:1) | cytosol | 4.1.1.65 | psd | -
Cyclopropane fatty acid synthase (Phosphatidylethanolamine, n-C18:0) | 2 S-Adenosyl-L-methionine + Phosphatidylethanolamine (dioctadec-11-enoyl, n-C18:1) => 2 S-Adenosyl-L-homocysteine + Cyclopropane phosphatidylethanolamine (dioctadec-11,12-cyclo-anoyl, n-C18:0 cyclo) + 2 H+ | cytosol | 2.1.1.79 | cfa | -
Phosphatidylserine syntase (n-C14:0) | CDP-1,2-ditetradecanoylglycerol + L-Serine => CMP C9H12N3O8P + H+ + Phosphatidylserine (ditetradecanoyl, n-C14:0) | cytosol | - | pssA | -
Phosphatidylserine decarboxylase (n-C14:0) | H+ + Phosphatidylserine (ditetradecanoyl, n-C14:0) => CO2 + Phosphatidylethanolamine (ditetradecanoyl, n-C14:0) | cytosol | - | psd | -
Lysophospholipase L2 (acyltransferase, 2-acyl-glycerophosphoglycerol, n-C12:0) | 2-Acyl-sn-glycero-3-phosphoglycerol (n-C12:0) + Phosphatidylglycerol (didodecanoyl, n-C12:0) => Acyl phosphatidylglycerol (n-C12:0) + Glycerophosphoglycerol | cytosol | - | pldB | -
Phosphatidylserine syntase (n-C12:0) | CDP-1,2-didodecanoylglycerol + L-Serine => CMP C9H12N3O8P + H+ + Phosphatidylserine (didodecanoyl, n-C12:0) | cytosol | 2.7.8.8 | pssA | -
Phosphatidylserine decarboxylase (n-C12:0) | H+ + Phosphatidylserine (didodecanoyl, n-C12:0) => CO2 + Phosphatidylethanolamine (didodecanoyl, n-C12:0) | cytosol | 4.1.1.65 | psd | -
Glycerophosphodiester phosphodiesterase (Glycerophosphocholine) | Sn-Glycero-3-phosphocholine + H2O => Choline C5H14NO + Glycerol 3-phosphate + H+ | periplasm | 3.1.4.2, 3.1.4.46 | glpQ | -
Glycerophosphodiester phosphodiesterase (Glycerophosphoethanolamine) | Sn-Glycero-3-phosphoethanolamine + H2O => Ethanolamine + Glycerol 3-phosphate + H+ | periplasm | 3.1.4.2, 3.1.4.46 | glpQ | -
Glycerophosphodiester phosphodiesterase (Glycerophosphoserine) | Glycerophosphoserine + H2O => Glycerol 3-phosphate + H+ + L-Serine | cytosol | 3.1.4.46 | ugpQ | -
Glycine hydroxymethyltransferase, reversible | L-Serine + 5,6,7,8-Tetrahydrofolate <=> Glycine + H2O + 5,10-Methylenetetrahydrofolate | cytosol | 2.1.2.1 | glyA | -
Glycerophosphodiester phosphodiesterase (Glycerophosphoserine) | Glycerophosphoserine + H2O => Glycerol 3-phosphate + H+ + L-Serine | periplasm | 3.1.4.46 | glpQ | -
Glycerophosphodiester phosphodiesterase (Glycerophosphoglycerol) | Glycerophosphoglycerol + H2O => Glycerol 3-phosphate + Glycerol + H+ | periplasm | 3.1.4.46 | glpQ | -
Cardiolipin synthase (periplasmic, n-C12:0) | 2 Phosphatidylglycerol (didodecanoyl, n-C12:0) <=> Cardiolipin (tetradodecanoyl, n-C12:0) + Glycerol | periplasm | - | ybhO or cls | -
Cardiolipin synthase (periplasmic, n-C14:0) | 2 Phosphatidylglycerol (ditetradecanoyl, n-C14:0) <=> Cardiolipin (tetratetradecanoyl, n-C14:0) + Glycerol | periplasm | - | ybhO or cls | -
Cardiolipin synthase (periplasmic, n-C14:1) | 2 Phosphatidylglycerol (ditetradec-7-enoyl, n-C14:1) <=> Cardiolipin (tetratetradec-7-enoyl, n-C14:1) + Glycerol | periplasm | - | ybhO or cls | -

Subsystem: Glycerophospholipid Metabolism